Glutathione metabolism in Paenibacillus odorifer
Subsystem of KBase model GCF_000758725.1, a genome-scale metabolic model of Paenibacillus odorifer. It holds 5 reactions and 7 genes.
The model file names no subsystems; reactions are grouped by the subsystem or pathway that their identifiers have in BiGG, VMH, KEGG or MetaCyc, so a group may be only a fragment of its pathway.

1. gamma-L-Glutamyl-L-cysteine:glycine ligase (ADP-forming) (rxn00351_c0), EC 6.3.2.3
   ATP + Glycine + gamma-Glutamylcysteine → ADP + Phosphate + GSH + H+  (cytosol)
   Genes: gshAB

2. Glutathione:hydrogen-peroxide oxidoreductase (rxn00205_c0), EC 1.11.1.9
   H2O2 + 2 GSH → 2 H2O + Oxidized glutathione  (cytosol)
   Genes: PODO_RS05550

3. glutathione gamma-glutamylaminopeptidase (rxn00350_c0), EC 2.3.2.2, 3.4.19.13
   H2O + GSH ⇌ L-Glutamate + Cys-Gly  (cytosol)
   Genes: ggt

4. L-Glutamate:L-cysteine gamma-ligase (ADP-forming) (rxn00646_c0), EC 6.3.2.2
   ATP + L-Glutamate + L-Cysteine → ADP + Phosphate + H+ + gamma-Glutamylcysteine  (cytosol)
   Genes: gshAB

5. L-cysteinylglycine dipeptidase (rxn00650_c0), EC 3.4.11.1, 3.4.11.2, 3.4.11.23
   H2O + Cys-Gly ⇌ Glycine + L-Cysteine  (cytosol)
   Genes: (map and map and map and map) or (PODO_RS19330 and PODO_RS06260) or PODO_RS21065

Genes: gshAB, map, PODO_RS19330, PODO_RS06260, PODO_RS21065, PODO_RS05550, ggt